Triacylglycerol Degradation TG(18:1(9Z)/22:0/16:0) (SMP0012876, PW013739)

Organism: Arabidopsis thaliana
Category: Metabolite Pathway / Metabolic

Summary
In higher plants, the primary seed storage reserve is triacylglycerol rather than carbohydrates. Thus, triacylglycerol degradation is an important pathway from which plants obtain energy for growth. First, triacylglycerol lipase, an enzyme localized to the oil body (storage vacuole) membrane, catalyzes the conversion of a triglyceride into a 1,2-diglyceride. Second, the predicted enzyme diglyceride lipase (coloured orange in the image) is theorized to catalyze the conversion of a 1,2-diglyceride iinto a 2-acylglycerol. Third, a 2-acylglycerol is spontaneously converted into a 1-monoglyceride. Fourth, acylhydrolase catalyzes the conversion of a 1-monoglyceride into glycerol. Fifth, glycerol kinase catalyzes the conversion of glycerol into glycerol 3-phosphate. Sixth, glycerol-3-phosphate dehydrogenase (coloured dark green in the image), localized to the mitochondrial inner membrane, catalyzes the conversion of glycerol 3-phosphate into glycerone phosphate.

Reactions and transport
1. Water + TG(18:1(9Z)/22:0/16:0) => Palmitic acid + Hydrogen Ion + DG(18:1(9Z)/22:0/0:0); catalyst: triacylglycerol lipase (SDP1); EC 3.1.1.3
2. Water + DG(18:1(9Z)/22:0/0:0) => MG(0:0/22:0/0:0) + Oleic acid + Hydrogen Ion; catalyst: diglyceride lipase (?); EC 3.1.1.34/3.1.1.79
3. MG(0:0/22:0/0:0) => MG(22:0/0:0/0:0); spontaneous
4. Water + MG(22:0/0:0/0:0) => Glycerol + Hydrogen Ion + Behenic acid; catalyst: acylhydrolase (DSEL); EC 3.1.1.23
5. Glycerol + Adenosine triphosphate <=> Adenosine diphosphate + Hydrogen Ion + Glycerol 3-phosphate; catalyst: glycerol kinase (NHO1); EC 2.7.1.30
6. Transport: Glycerol 3-phosphate [Cytosol] => Glycerol 3-phosphate [Mitochondrial Inner Membrane]; transporter: glycerol 3-phosphate transporter (?)
7. Glycerol 3-phosphate + an electron-transfer quinone => Glycerone phosphate + electron-transfer quinol; catalyst: glycerol-3-phosphate dehydrogenase (SDP6); EC 1.1.5.3

Linked pathways
diacylglycerol and triacylglycerol biosynthesis via TG(18:1(9Z)/22:0/16:0)

Proteins
glycerol kinase (NHO1, Q9M8L4); acylhydrolase (DSEL, O49523); glycerol 3-phosphate transporter (?, Z0Z000); glycerol-3-phosphate dehydrogenase (SDP6, Q9SS48); diglyceride lipase (?, Z0Z000); triacylglycerol lipase (SDP1, Q9LZA6)

Metabolites
Adenosine diphosphate; Adenosine triphosphate; Behenic acid; DG(18:1(9Z)/22:0/0:0); Glycerol; Glycerol 3-phosphate; Glycerone phosphate; Hydrogen Ion; MG(0:0/22:0/0:0); MG(22:0/0:0/0:0); Oleic acid; Palmitic acid; TG(18:1(9Z)/22:0/16:0); Water; an electron-transfer quinone; electron-transfer quinol

References
PMID 22303259, PMID 21477884, PMID 14756771, PMID 12586344, PMID 11130712, PMID 27862469, PMID 11130713